De Novo Triacylglycerol Biosynthesis TG(16:1(9Z)/20:3(8Z,11Z,14Z)/18:2(9Z,12Z)) (SMP0032891, PW033791)

Organism: Homo sapiens
Category: Metabolite Pathway / Metabolic

Reactions and transport
1. NADH + Dihydroxyacetone phosphate + Hydrogen Ion => NAD + Glycerol 3-phosphate; catalyst: Glycerol-3-phosphate dehydrogenase [NAD(+)], cytoplasmic (GPD1)
2. Palmitoleyl-CoA + Glycerol 3-phosphate => Coenzyme A + LPA(16:1(9Z)/0:0); catalyst: Glycerol-3-phosphate acyltransferase 1, mitochondrial (GPAM)
3. LPA(16:1(9Z)/0:0) + Dihomo-gamma-Linolenoyl-CoA => Coenzyme A + PA(16:1(9Z)/20:3(8Z,11Z,14Z)); catalyst: 1-acyl-sn-glycerol-3-phosphate acyltransferase alpha (AGPAT1)
4. Water + PA(16:1(9Z)/20:3(8Z,11Z,14Z)) => Phosphate + DG(16:1(9Z)/20:3(8Z,11Z,14Z)/0:0); catalyst: Phosphatidate phosphatase LPIN1 (LPIN1)
5. Linoleoyl-CoA + DG(16:1(9Z)/20:3(8Z,11Z,14Z)/0:0) => Coenzyme A + TG(16:1(9Z)/20:3(8Z,11Z,14Z)/18:2(9Z,12Z)); catalyst: Diacylglycerol O-acyltransferase 1 (DGAT1)

Linked pathways
Glycolysis via Dihydroxyacetone phosphate

Proteins
Glycerol-3-phosphate acyltransferase 1, mitochondrial (GPAM, Q9HCL2); Glycerol-3-phosphate dehydrogenase [NAD(+)], cytoplasmic (GPD1, P21695); 1-acyl-sn-glycerol-3-phosphate acyltransferase alpha (AGPAT1, Q99943); Diacylglycerol O-acyltransferase 1 (DGAT1, O75907); Phosphatidate phosphatase LPIN1 (LPIN1, Q14693)

Metabolites
Coenzyme A; DG(16:1(9Z)/20:3(8Z,11Z,14Z)/0:0); Dihomo-gamma-Linolenoyl-CoA; Dihydroxyacetone phosphate; Glycerol 3-phosphate; Hydrogen Ion; LPA(16:1(9Z)/0:0); Linoleoyl-CoA; NAD; NADH; PA(16:1(9Z)/20:3(8Z,11Z,14Z)); Palmitoleyl-CoA; Phosphate; TG(16:1(9Z)/20:3(8Z,11Z,14Z)/18:2(9Z,12Z)); Water

Summary
A triglyceride (TG, triacylglycerol, TAG, or triacylglyceride) is an ester derived from glycerol and three fatty acids. Triglycerides are the main constituents of body fat in humans and other animals, as well as vegetable fat. They are also present in the blood to enable the bidirectional transference of adipose fat and blood glucose from the liver, and are a major component of human skin oils. (Wikipedia) De novo biosynthesis of triglycerides is also known as the phosphatidic acid pathway, and it is mainly associated with the liver and adipose tissue. All membrane-localized enzymes are coloured dark green in the image. First, dihydroxyacetone phosphate (or glycerone phosphate) from glycolysis is used by the cytosolic enzyme glycerol-3-phosphate dehydrogenase [NAD(+)] to synthesize sn-glycerol 3-phosphate. Second, the mitochondrial outer membrane enzyme glycerol-3-phosphate acyltransferase esterifies an acyl-group to the sn-1 position of sn-glycerol 3-phosphate to form 1-acyl-sn-glycerol 3-phosphate (lysophosphatidic acid or LPA). The next three steps are localized to the endoplasmic reticulum membrane. The enzyme 1-acyl-sn-glycerol-3-phosphate acyltransferase converts LPA into phosphatidic acid (1,2-diacyl-sn-glycerol 3-phosphate) by esterifying an acyl-group to the sn-2 position of the glycerol backbone. Next, magnesium-dependent phosphatidate phosphatase catalyzes the conversion of phosphatidic acid into diacylglycerol. Last, the enzyme diacylglycerol O-acyltransferase synthesizes triacylglycerol from diacylglycerol and a fatty acyl-CoA.

References
PMID 18238778, PMID 21873652, PMID 16214399, PMID 8944226, PMID 24549054, PMID 7772607, PMID 14702039, PMID 17974005